R_gnavus (DriesClose/Validation-PaRMMoSaHN): L-ascorbate biosynthesis IV (animals, D-glucuronate pathway)
Organism: an organism or community that the file does not name
5 reactions.

1. D-Glucono-1,5-lactone lactonohydrolase (rxn01107_c0), EC 3.1.1.17
   H2O + Gluconolactone => H+ + GLCN  (cytosol)
   KEGG R01519; MetaNetX MNXR107037

2. L-Arabinono-1,5-lactone lactonohydrolase (rxn01829_c0), EC 3.1.1.17
   H2O + L-Arabinono-1,5-lactone => H+ + L-Arabinonate  (cytosol)

3. L-Gulono-1,4-lactone lactonohydrolase (rxn02100_c0), EC 3.1.1.17
   H2O + L-Gulonolactone <=> H+ + Gulonate  (cytosol)
   KEGG R02933; MetaNetX MNXR100250

4. epsilon-Caprolactone lactonohydrolase (rxn02663_c0), EC 3.1.1.17
   H2O + 2-Oxepanone => H+ + 6-Hydroxyhexanoate  (cytosol)
   KEGG R03751; MetaNetX MNXR108397

5. L-Dehydroascorbate lactonohydrolase (rxn03275_c0), EC 3.1.1.17
   H2O + Dehydroascorbate => 2,3-Dioxo-L-gulonate  (cytosol)
   KEGG R04785; MetaNetX MNXR97151